Starch and sucrose metabolism in an organism or community that the file does not name
Subsystem of 4_Group3_ENRICHMENT (AuReMe/MeneVal), a genome-scale metabolic model of an organism or community that the file does not name. It holds 6 reactions and 5 genes.
The model file names no subsystems; reactions are grouped by the subsystem or pathway that their identifiers have in BiGG, VMH, KEGG or MetaCyc, so a group may be only a fragment of its pathway.

1. ADP compounds hydrolase nudE (ADPSUGPPHOSPHAT-RXN)
   an ADP-sugar + H2O => an α-D-aldose 1-phosphate + AMP + 2 H+  (cytosol)
   Genes: c4167

2. Cellobiose:orthophosphate alpha-D-glucosyltransferase (CELLOBIOSE-PHOSPHORYLASE-RXN)
   D-cellobiose + phosphate <=> α-D-glucopyranose 1-phosphate + D-glucopyranose  (cytosol)
   Genes: c2132

3. ADPglucose sugarphosphohydrolase (RXN-10770)
   H2O + ADP-α-D-glucose <=> 2 H+ + AMP + α-D-glucopyranose 1-phosphate  (cytosol)
   Genes: c4167

4. 4-alpha-glucanotransferase (RXN-14260)
   maltopentaose + D-glucopyranose <=> maltose + maltotetraose  (cytosol)
   Genes: c4193

5. 4-alpha-glucanotransferase (RXN-14261)
   maltohexaose + D-glucopyranose <=> maltose + maltopentaose  (cytosol)
   Genes: c4193

6. Cytoplasmic alpha-amylase (ALPHA-AMYL-RXN)
   H2O + a (1→4)-α-D-glucan => a (1→4)-α-D-glucan  (cytosol)
   Genes: (c4392) or (c2342)